A KEGG organism pathway
Organism: Pseudomonas putida HB3267 (Prokaryotes > Bacteria > other Gammaproteobacteria > Pseudomonas) (part 1 of 2)
The steps and any description are KEGG's general ones. This genome's genes are matched to them by orthology.

[Reaction sequence 1]
1. L-Glutamate => L-Glutamyl-tRNA(Glu). tRNA(Glu) + L-Glutamate + ATP <=> L-Glutamyl-tRNA(Glu) + Diphosphate + AMP (R05578, EC 6.1.1.17). Catalysed by glutamyl-tRNA synthetase: gltX (B479_07570).
2. L-Glutamyl-tRNA(Glu) => (S)-4-Amino-5-oxopentanoate. L-Glutamyl-tRNA(Glu) + NADPH + H+ <=> (S)-4-Amino-5-oxopentanoate + tRNA(Glu) + NADP+ (R04109, EC 1.2.1.70). Catalysed by glutamyl-tRNA reductase: hemA (B479_04155).
3. (S)-4-Amino-5-oxopentanoate => 5-Aminolevulinate. 5-Aminolevulinate <=> (S)-4-Amino-5-oxopentanoate (R02272, EC 5.4.3.8). Catalysed by glutamate-1-semialdehyde 2,1-aminomutase: B479_23370.
4. 5-Aminolevulinate => Porphobilinogen. 2 5-Aminolevulinate <=> Porphobilinogen + 2 H2O (R00036, EC 4.2.1.24). Catalysed by porphobilinogen synthase: B479_14910.
5. Porphobilinogen => Hydroxymethylbilane. 4 Porphobilinogen + H2O <=> Hydroxymethylbilane + 4 Ammonia (R00084, EC 2.5.1.61). Catalysed by hydroxymethylbilane synthase: hemC (B479_01310).
6. Hydroxymethylbilane => Uroporphyrinogen III. Hydroxymethylbilane <=> Uroporphyrinogen III + H2O (R03165, EC 4.2.1.75). Catalysed by uroporphyrinogen-III synthase: B479_01315.
7. Uroporphyrinogen III => Coproporphyrinogen III. Uroporphyrinogen III <=> Coproporphyrinogen III + 4 CO2 (R03197, EC 4.1.1.37). Catalysed by uroporphyrinogen decarboxylase: hemE (B479_24840).
8. Coproporphyrinogen III => Protoporphyrinogen IX. Coproporphyrinogen III + Oxygen <=> Protoporphyrinogen IX + 2 CO2 + 2 H2O (R03220, EC 1.3.3.3). Catalysed by coproporphyrinogen III oxidase: B479_00695. Alternatively: Coproporphyrinogen III + 2 S-Adenosyl-L-methionine <=> Protoporphyrinogen IX + 2 CO2 + 2 L-Methionine + 2 5'-Deoxyadenosine (R06895, EC 1.3.98.3). Catalysed by oxygen-independent coproporphyrinogen III oxidase: B479_18175.
9. Protoporphyrinogen IX => Protoporphyrin. Protoporphyrinogen IX + 3 Acceptor <=> Protoporphyrin + 3 Reduced acceptor (R12605, EC 1.3.99.-). Catalysed by protoporphyrinogen IX oxidase: B479_02635.
10. Protoporphyrin => Heme. Protoporphyrin + Fe2+ <=> Heme + 2 H+ (R00310, EC 4.98.1.1). Catalysed by protoporphyrin/coproporphyrin ferrochelatase: hemH (B479_04215).

[Reaction sequence 2]
1. Cob(II)yrinate a,c diamide => Adenosyl cobyrinate a,c diamide. 2 ATP + 2 Cob(II)yrinate a,c diamide + [Reduced NADPH---hemoprotein reductase] <=> 2 Triphosphate + 2 Adenosyl cobyrinate a,c diamide + [Oxidized NADPH---hemoprotein reductase] (R12184, EC 2.5.1.17). Catalysed by cob(I)alamin adenosyltransferase: B479_21850; cob(I)alamin adenosyltransferase: B479_06395.
2. Adenosyl cobyrinate a,c diamide => Adenosyl cobyrinate hexaamide. Adenosyl cobyrinate a,c diamide + 4 L-Glutamine + 4 ATP + 4 H2O <=> Adenosyl cobyrinate hexaamide + 4 L-Glutamate + 4 Orthophosphate + 4 ADP (R05225, EC 6.3.5.10). Catalysed by adenosylcobyric acid synthase: B479_06420.
3. Adenosyl cobyrinate hexaamide => Adenosyl cobinamide. ATP + Adenosyl cobyrinate hexaamide + (R)-1-Aminopropan-2-ol <=> ADP + Orthophosphate + Adenosyl cobinamide (R07302, EC 6.3.1.10). Catalysed by cobalamin biosynthesis protein CobC: B479_06415; adenosylcobinamide-phosphate synthase: B479_06410.
4. Adenosyl cobinamide => Adenosyl cobinamide phosphate. Adenosyl cobinamide + ATP <=> Adenosyl cobinamide phosphate + ADP (R05221, EC 2.7.1.156). Catalysed by adenosylcobinamide kinase / adenosylcobinamide-phosphate guanylyltransferase: cobU (B479_06425). Alternatively: Adenosyl cobinamide + GTP <=> Adenosyl cobinamide phosphate + GDP (R06558, EC 2.7.1.156). Catalysed by adenosylcobinamide kinase / adenosylcobinamide-phosphate guanylyltransferase: cobU.
  Alternative to steps 3-4: Adenosyl cobyrinate hexaamide => Adenosyl cobinamide phosphate. Adenosyl cobyrinate hexaamide + D-1-Aminopropan-2-ol O-phosphate + ATP <=> Adenosyl cobinamide phosphate + ADP + Orthophosphate (R06529, EC 6.3.1.10). Catalysed by cobalamin biosynthesis protein CobC: B479_06415; adenosylcobinamide-phosphate synthase: B479_06410.
5. Adenosyl cobinamide phosphate => Adenosine-GDP-cobinamide. Adenosyl cobinamide phosphate + GTP <=> Adenosine-GDP-cobinamide + Diphosphate (R05222, EC 2.7.7.62). Catalysed by adenosylcobinamide kinase / adenosylcobinamide-phosphate guanylyltransferase: cobU.
6. New starting compound: Dimethylbenzimidazole => N1-(5-Phospho-alpha-D-ribosyl)-5,6-dimethylbenzimidazole. Nicotinate D-ribonucleotide + Dimethylbenzimidazole <=> Nicotinate + N1-(5-Phospho-alpha-D-ribosyl)-5,6-dimethylbenzimidazole + H+ (R04148, EC 2.4.2.21). Catalysed by nicotinate-nucleotide--dimethylbenzimidazole phosphoribosyltransferase: cobT (B479_06430).
7. N1-(5-Phospho-alpha-D-ribosyl)-5,6-dimethylbenzimidazole => alpha-Ribazole. N1-(5-Phospho-alpha-D-ribosyl)-5,6-dimethylbenzimidazole + H2O <=> alpha-Ribazole + Orthophosphate (R04594, EC 3.1.3.73). Catalysed by alpha-ribazole phosphatase: B479_06435.
8. Adenosine-GDP-cobinamide + alpha-Ribazole => Cobamide coenzyme. Cobamide coenzyme + GMP <=> Adenosine-GDP-cobinamide + alpha-Ribazole (R05223, EC 2.7.8.26). Catalysed by adenosylcobinamide-GDP ribazoletransferase: cobS (B479_06440).

[Reaction sequence 3]
1. GTP => 2,5-Diamino-6-(5-phospho-D-ribosylamino)pyrimidin-4(3H)-one. GTP + 4 H2O <=> Formate + 2,5-Diamino-6-(5-phospho-D-ribosylamino)pyrimidin-4(3H)-one + 2 Orthophosphate (R00425, EC 3.5.4.25). Catalysed by GTP cyclohydrolase II: ribA (B479_03100); 3,4-dihydroxy 2-butanone 4-phosphate synthase / GTP cyclohydrolase II: B479_03070, B479_16280.
2. 2,5-Diamino-6-(5-phospho-D-ribosylamino)pyrimidin-4(3H)-one => 5-Amino-6-(5'-phosphoribosylamino)uracil. 2,5-Diamino-6-(5-phospho-D-ribosylamino)pyrimidin-4(3H)-one + H2O <=> 5-Amino-6-(5'-phosphoribosylamino)uracil + Ammonia (R03459, EC 3.5.4.26). Catalysed by diaminohydroxyphosphoribosylaminopyrimidine deaminase / 5-amino-6-(5-phosphoribosylamino)uracil reductase: B479_03060.
3. 5-Amino-6-(5'-phosphoribosylamino)uracil => 5-Amino-6-(5'-phospho-D-ribitylamino)uracil. 5-Amino-6-(5'-phospho-D-ribitylamino)uracil + NADP+ <=> 5-Amino-6-(5'-phosphoribosylamino)uracil + NADPH + H+ (R03458, EC 1.1.1.193). Catalysed by diaminohydroxyphosphoribosylaminopyrimidine deaminase / 5-amino-6-(5-phosphoribosylamino)uracil reductase: B479_03060.
4. 5-Amino-6-(5'-phospho-D-ribitylamino)uracil => 5-Amino-6-(1-D-ribitylamino)uracil. 5-Amino-6-(5'-phospho-D-ribitylamino)uracil + H2O <=> 5-Amino-6-(1-D-ribitylamino)uracil + Orthophosphate (R07280, EC 3.1.3.104). Catalysed by FMN hydrolase / 5-amino-6-(5-phospho-D-ribitylamino)uracil phosphatase: B479_25700.
5. New starting compound: D-Ribulose 5-phosphate => L-3,4-Dihydroxybutan-2-one 4-phosphate. D-Ribulose 5-phosphate <=> L-3,4-Dihydroxybutan-2-one 4-phosphate + Formate (R07281, EC 4.1.99.12). Catalysed by 3,4-dihydroxy 2-butanone 4-phosphate synthase: ribB (B479_03130); 3,4-dihydroxy 2-butanone 4-phosphate synthase / GTP cyclohydrolase II: B479_03070, B479_16280.
6. 5-Amino-6-(1-D-ribitylamino)uracil + L-3,4-Dihydroxybutan-2-one 4-phosphate => 6,7-Dimethyl-8-(D-ribityl)lumazine. 5-Amino-6-(1-D-ribitylamino)uracil + L-3,4-Dihydroxybutan-2-one 4-phosphate <=> 6,7-Dimethyl-8-(D-ribityl)lumazine + 2 H2O + Orthophosphate (R04457, EC 2.5.1.78). Catalysed by 6,7-dimethyl-8-ribityllumazine synthase: ribH (B479_03075).
7. 6,7-Dimethyl-8-(D-ribityl)lumazine => Riboflavin. 2 6,7-Dimethyl-8-(D-ribityl)lumazine <=> Riboflavin + 5-Amino-6-(1-D-ribitylamino)uracil (R00066, EC 2.5.1.9). Catalysed by riboflavin synthase: B479_03065, B479_14895.
8. Riboflavin => FMN. ATP + Riboflavin <=> ADP + FMN (R00549, EC 2.7.1.26). Catalysed by riboflavin kinase / FMN adenylyltransferase: B479_03535.
9. FMN => FAD. ATP + FMN <=> Diphosphate + FAD (R00161, EC 2.7.7.2). Catalysed by riboflavin kinase / FMN adenylyltransferase: B479_03535.

[Reaction sequence 4]
1. Chorismate <=> 4-Hydroxybenzoate. 4-Hydroxybenzoate + Pyruvate <=> Chorismate (R01302, EC 4.1.3.40). Catalysed by chorismate lyase: B479_26315.
2. 4-Hydroxybenzoate + all-trans-Polyprenyl diphosphate => 4-Hydroxy-3-polyprenylbenzoate. all-trans-Polyprenyl diphosphate + 4-Hydroxybenzoate <=> 4-Hydroxy-3-polyprenylbenzoate + Diphosphate (R05000, EC 2.5.1.39). Catalysed by 4-hydroxybenzoate polyprenyltransferase: ubiA (B479_26320).
3. 4-Hydroxy-3-polyprenylbenzoate => 2-Polyprenylphenol. 2-Polyprenylphenol + CO2 <=> 4-Hydroxy-3-polyprenylbenzoate (R04985, EC 4.1.1.98). Catalysed by 4-hydroxy-3-polyprenylbenzoate decarboxylase: B479_25610; flavin prenyltransferase: B479_03245.
4. 2-Polyprenylphenol => 2-Polyprenyl-6-hydroxyphenol. 2-Polyprenylphenol + NADPH + H+ + Oxygen <=> 2-Polyprenyl-6-hydroxyphenol + NADP+ + H2O (R08768, EC 1.14.13.240). Catalysed by 2-polyprenylphenol 6-hydroxylase: B479_25520.
5. 2-Polyprenyl-6-hydroxyphenol => 2-Polyprenyl-6-methoxyphenol. 2-Polyprenyl-6-hydroxyphenol + S-Adenosyl-L-methionine <=> 2-Polyprenyl-6-methoxyphenol + S-Adenosyl-L-homocysteine (R08769, EC 2.1.1.222). Catalysed by 2-polyprenyl-6-hydroxyphenyl methylase / 3-demethylubiquinone-9 3-methyltransferase: B479_06820.
6. 2-Polyprenyl-6-methoxyphenol => 2-Methoxy-6-all-trans-polyprenyl-1,4-benzoquinol. 2-Polyprenyl-6-methoxyphenol + Oxygen <=> 2-Methoxy-6-all-trans-polyprenyl-1,4-benzoquinol + H2O (R12658, EC 1.14.13.-). Catalysed by 2-octaprenyl-6-methoxyphenol hydroxylase: B479_25530.
7. 2-Methoxy-6-all-trans-polyprenyl-1,4-benzoquinol => 5-Methoxy-2-methyl-3-(all-trans-polyprenyl)benzene-1,4-diol. S-Adenosyl-L-methionine + 2-Methoxy-6-all-trans-polyprenyl-1,4-benzoquinol <=> S-Adenosyl-L-homocysteine + 5-Methoxy-2-methyl-3-(all-trans-polyprenyl)benzene-1,4-diol (R09737, EC 2.1.1.201). Catalysed by demethylmenaquinone methyltransferase / 2-methoxy-6-polyprenyl-1,4-benzoquinol methylase: ubiE (B479_24515).
8. 5-Methoxy-2-methyl-3-(all-trans-polyprenyl)benzene-1,4-diol => 3-Demethylubiquinol. 5-Methoxy-2-methyl-3-(all-trans-polyprenyl)benzene-1,4-diol + Reduced acceptor + Oxygen <=> 3-Demethylubiquinol + Acceptor + H2O (R12067, EC 1.14.99.60). Catalysed by 3-demethoxyubiquinol 3-hydroxylase: B479_02615.
9. 3-Demethylubiquinol => Ubiquinol. S-Adenosyl-L-methionine + 3-Demethylubiquinol <=> S-Adenosyl-L-homocysteine + Ubiquinol (R12657, EC 2.1.1.64). Catalysed by 2-polyprenyl-6-hydroxyphenyl methylase / 3-demethylubiquinone-9 3-methyltransferase: B479_06820.

[Reaction sequence 5]
1. L-Glutamyl-tRNA(Glu) => (S)-4-Amino-5-oxopentanoate. Reaction R04109 (hemA), as in step 2 of reaction sequence 1.
2. (S)-4-Amino-5-oxopentanoate => 5-Aminolevulinate. Reaction R02272 (B479_23370), as in step 3 of reaction sequence 1.
3. 5-Aminolevulinate => Porphobilinogen. Reaction R00036 (B479_14910), as in step 4 of reaction sequence 1.
4. Porphobilinogen => Hydroxymethylbilane. Reaction R00084 (hemC), as in step 5 of reaction sequence 1.
5. Hydroxymethylbilane => Uroporphyrinogen III. Reaction R03165 (B479_01315), as in step 6 of reaction sequence 1.
6. Uroporphyrinogen III => Precorrin 2. 2 S-Adenosyl-L-methionine + Uroporphyrinogen III <=> 2 S-Adenosyl-L-homocysteine + Precorrin 2 (R03194, EC 2.1.1.107). Catalysed by uroporphyrin-III C-methyltransferase / precorrin-2 dehydrogenase / sirohydrochlorin ferrochelatase: B479_16960; uroporphyrin-III C-methyltransferase: B479_08065; uroporphyrin-III C-methyltransferase: B479_01320.
7. Precorrin 2 => Sirohydrochlorin. Precorrin 2 + NAD+ <=> Sirohydrochlorin + NADH + H+ (R03947, EC 1.3.1.76). Catalysed by uroporphyrin-III C-methyltransferase / precorrin-2 dehydrogenase / sirohydrochlorin ferrochelatase: B479_16960.
8. Sirohydrochlorin => Siroheme. Siroheme + 2 H+ <=> Fe2+ + Sirohydrochlorin (R02864, EC 4.99.1.4). Catalysed by uroporphyrin-III C-methyltransferase / precorrin-2 dehydrogenase / sirohydrochlorin ferrochelatase: B479_16960.

[Reaction sequence 6]
1. D-Erythrose 4-phosphate <=> 4-Phospho-D-erythronate. D-Erythrose 4-phosphate + NAD+ + H2O <=> 4-Phospho-D-erythronate + NADH + H+ (R01825, EC 1.2.1.72). Catalysed by D-erythrose 4-phosphate dehydrogenase: B479_24280.
2. 4-Phospho-D-erythronate <=> 2-Oxo-3-hydroxy-4-phosphobutanoate. 4-Phospho-D-erythronate + NAD+ <=> 2-Oxo-3-hydroxy-4-phosphobutanoate + NADH + H+ (R04210, EC 1.1.1.290). Catalysed by erythronate-4-phosphate dehydrogenase: B479_08205.
3. 2-Oxo-3-hydroxy-4-phosphobutanoate <=> O-Phospho-4-hydroxy-L-threonine. O-Phospho-4-hydroxy-L-threonine + 2-Oxoglutarate <=> 2-Oxo-3-hydroxy-4-phosphobutanoate + L-Glutamate (R05085, EC 2.6.1.52). Catalysed by phosphoserine aminotransferase: B479_06835.
4. O-Phospho-4-hydroxy-L-threonine => 2-Amino-3-oxo-4-phosphonooxybutyrate. O-Phospho-4-hydroxy-L-threonine + NAD+ <=> 2-Amino-3-oxo-4-phosphonooxybutyrate + NADH + H+ (R05681, EC 1.1.1.262). Catalysed by 4-hydroxythreonine-4-phosphate dehydrogenase: pdxA (B479_02490).
5. 2-Amino-3-oxo-4-phosphonooxybutyrate => 3-Amino-2-oxopropyl phosphate. 2-Amino-3-oxo-4-phosphonooxybutyrate <=> 3-Amino-2-oxopropyl phosphate + CO2 (R07406, EC 1.1.1.262). Catalysed by 4-hydroxythreonine-4-phosphate dehydrogenase: pdxA.
6. 3-Amino-2-oxopropyl phosphate => Pyridoxine phosphate. 3-Amino-2-oxopropyl phosphate + 1-Deoxy-D-xylulose 5-phosphate <=> Pyridoxine phosphate + Orthophosphate + 2 H2O (R05838, EC 2.6.99.2). Catalysed by pyridoxine 5-phosphate synthase: B479_21115.
7. Pyridoxine phosphate => Pyridoxal phosphate. Pyridoxine phosphate + Oxygen <=> Hydrogen peroxide + Pyridoxal phosphate (R00278, EC 1.4.3.5). Catalysed by pyridoxamine 5'-phosphate oxidase: B479_16565, B479_20705.

[Reaction sequence 7]
1. UMP <=> UDP. ATP + UMP <=> ADP + UDP (R00158, EC 2.7.4.22). Catalysed by uridylate kinase: pyrH (B479_06020).
2. UDP <=> UTP. ATP + UDP <=> ADP + UTP (R00156, EC 2.7.4.6). Catalysed by nucleoside-diphosphate kinase: ndk (B479_04740).
3. UTP => CTP. ATP + UTP + Ammonia <=> ADP + Orthophosphate + CTP (R00571, EC 6.3.4.2). Catalysed by CTP synthase: pyrG (B479_06100). Alternatively: ATP + UTP + L-Glutamine + H2O <=> ADP + Orthophosphate + CTP + L-Glutamate (R00573, EC 6.3.4.2). Catalysed by CTP synthase: pyrG.
4. CTP <=> CDP. ATP + CDP <=> ADP + CTP (R00570, EC 2.7.4.6). Catalysed by nucleoside-diphosphate kinase: ndk.

[Reaction sequence 8]
1. L-Aspartate => Iminoaspartate. L-Aspartate + Oxygen <=> Iminoaspartate + Hydrogen peroxide (R00481, EC 1.4.3.16). Catalysed by L-aspartate oxidase: B479_21170.
2. Iminoaspartate => Quinolinate. Quinolinate + 2 H2O + Orthophosphate <=> Iminoaspartate + Glycerone phosphate (R04292, EC 2.5.1.72). Catalysed by quinolinate synthase: B479_20235.
3. Quinolinate => Nicotinate D-ribonucleotide. Nicotinate D-ribonucleotide + Diphosphate + CO2 <=> Quinolinate + 5-Phospho-alpha-D-ribose 1-diphosphate (R03348, EC 2.4.2.19). Catalysed by nicotinate-nucleotide pyrophosphorylase (carboxylating): B479_04410.
4. Nicotinate D-ribonucleotide => Deamino-NAD+. ATP + Nicotinate D-ribonucleotide <=> Diphosphate + Deamino-NAD+ (R03005, EC 2.7.7.18). Catalysed by nicotinate-nucleotide adenylyltransferase: nadD (B479_23495).
5. Deamino-NAD+ => NAD+. ATP + Deamino-NAD+ + Ammonia <=> AMP + Diphosphate + NAD+ (R00189, EC 6.3.1.5). Catalysed by NAD+ synthase: nadE (B479_23795).

[Reaction sequence 9]
1. Pantothenate => D-4'-Phosphopantothenate. ATP + Pantothenate <=> ADP + D-4'-Phosphopantothenate (R03018, EC 2.7.1.33). Catalysed by type III pantothenate kinase: B479_02670.
2. D-4'-Phosphopantothenate => (R)-4'-Phosphopantothenoyl-L-cysteine. CTP + D-4'-Phosphopantothenate + L-Cysteine <=> CMP + Diphosphate + (R)-4'-Phosphopantothenoyl-L-cysteine (R04231, EC 6.3.2.5). Catalysed by phosphopantothenoylcysteine decarboxylase / phosphopantothenate---cysteine ligase: B479_26170.
3. (R)-4'-Phosphopantothenoyl-L-cysteine => Pantetheine 4'-phosphate. (R)-4'-Phosphopantothenoyl-L-cysteine <=> Pantetheine 4'-phosphate + CO2 (R03269, EC 4.1.1.36). Catalysed by phosphopantothenoylcysteine decarboxylase / phosphopantothenate---cysteine ligase: B479_26170.
4. Pantetheine 4'-phosphate => Dephospho-CoA. ATP + Pantetheine 4'-phosphate <=> Diphosphate + Dephospho-CoA (R03035, EC 2.7.7.3). Catalysed by pantetheine-phosphate adenylyltransferase: coaD (B479_25085).
5. Dephospho-CoA => CoA. ATP + Dephospho-CoA <=> ADP + CoA (R00130, EC 2.7.1.24). Catalysed by dephospho-CoA kinase: coaE (B479_03645).

[Reaction sequence 10]
1. Pimeloyl-[acyl-carrier protein] => 8-Amino-7-oxononanoate. Pimeloyl-[acyl-carrier protein] + L-Alanine <=> 8-Amino-7-oxononanoate + Acyl-carrier protein + CO2 (R10124, EC 2.3.1.47). Catalysed by 8-amino-7-oxononanoate synthase: B479_02295.
2. New starting compound: Pimeloyl-CoA => 8-Amino-7-oxononanoate. Pimeloyl-CoA + L-Alanine <=> 8-Amino-7-oxononanoate + CoA + CO2 (R03210, EC 2.3.1.47). Catalysed by 8-amino-7-oxononanoate synthase: B479_02295.
3. 8-Amino-7-oxononanoate => 7,8-Diaminononanoate. S-Adenosyl-L-methionine + 8-Amino-7-oxononanoate <=> S-Adenosyl-4-methylthio-2-oxobutanoate + 7,8-Diaminononanoate (R03231, EC 2.6.1.62). Catalysed by adenosylmethionine---8-amino-7-oxononanoate aminotransferase: B479_24385.
4. 7,8-Diaminononanoate => Dethiobiotin. ATP + 7,8-Diaminononanoate + CO2 <=> ADP + Orthophosphate + Dethiobiotin (R03182, EC 6.3.3.3). Catalysed by dethiobiotin synthetase: bioD (B479_02310).
5. Dethiobiotin => Biotin. Dethiobiotin + Sulfur donor + 2 S-Adenosyl-L-methionine + 2 e- + 2 H+ <=> Biotin + 2 L-Methionine + 2 5'-Deoxyadenosine (R01078, EC 2.8.1.6). Catalysed by biotin synthase: B479_02290.

[Reaction sequence 11]
1. IMP => N6-(1,2-Dicarboxyethyl)-AMP. GTP + IMP + L-Aspartate <=> GDP + Orthophosphate + N6-(1,2-Dicarboxyethyl)-AMP (R01135, EC 6.3.4.4). Catalysed by adenylosuccinate synthase: B479_23910.
2. N6-(1,2-Dicarboxyethyl)-AMP => AMP. N6-(1,2-Dicarboxyethyl)-AMP <=> Fumarate + AMP (R01083, EC 4.3.2.2). Catalysed by adenylosuccinate lyase: B479_17045.
3. AMP => ADP. ATP + AMP <=> 2 ADP (R00127, EC 2.7.4.3). Catalysed by adenylate kinase: adk (B479_05840).
4. ADP => ATP. ATP + NDP <=> ADP + Nucleoside triphosphate (R00331, EC 2.7.4.6). Catalysed by nucleoside-diphosphate kinase: ndk.

[Reaction sequence 12]
1. Octanoyl-[acp] => [Lipoyl-carrier protein E2]-N6-octanoyl-L-lysine. Octanoyl-[acp] + Lipoyl-carrier protein E2 <=> [Lipoyl-carrier protein E2]-N6-octanoyl-L-lysine + Acyl-carrier protein (R12427, EC 2.3.1.181). Catalysed by lipoyl(octanoyl) transferase: B479_23450.
2. [Lipoyl-carrier protein E2]-N6-octanoyl-L-lysine => Enzyme N6-(dihydrolipoyl)lysine. [Lipoyl-carrier protein E2]-N6-octanoyl-L-lysine + [Fe-S] cluster scaffold protein carrying a [4Fe-4S]2+ cluster + 2 S-Adenosyl-L-methionine + 2 Reduced [2Fe-2S] ferredoxin + 8 H+ <=> Enzyme N6-(dihydrolipoyl)lysine + [Fe-S] cluster scaffold protein + 2 Hydrogen sulfide + 4 Fe2+ + 2 L-Methionine + 2 5'-Deoxyadenosine + 2 Oxidized [2Fe-2S] ferredoxin (R12423, EC 2.8.1.8). Catalysed by lipoyl synthase: B479_23445.
3. From the substrate of step 1: Octanoyl-[acp] => [Glycine cleavage system H]-N6-octanoyl-L-lysine. Octanoyl-[acp] + Glycine cleavage system H <=> [Glycine cleavage system H]-N6-octanoyl-L-lysine + Acyl-carrier protein (R12428, EC 2.3.1.181). Catalysed by lipoyl(octanoyl) transferase: B479_23450.
4. [Glycine cleavage system H]-N6-octanoyl-L-lysine => Dihydrolipoylprotein. [Glycine cleavage system H]-N6-octanoyl-L-lysine + [Fe-S] cluster scaffold protein carrying a [4Fe-4S]2+ cluster + 2 S-Adenosyl-L-methionine + 2 Reduced [2Fe-2S] ferredoxin + 8 H+ <=> Dihydrolipoylprotein + [Fe-S] cluster scaffold protein + 2 Hydrogen sulfide + 4 Fe2+ + 2 L-Methionine + 2 5'-Deoxyadenosine + 2 Oxidized [2Fe-2S] ferredoxin (R12424, EC 2.8.1.8). Catalysed by lipoyl synthase: B479_23445.

[Reaction sequence 13]
1. L-Glutamate => gamma-L-Glutamyl-L-cysteine. ATP + L-Glutamate + L-Cysteine <=> ADP + Orthophosphate + gamma-L-Glutamyl-L-cysteine (R00894, EC 6.3.2.2). Catalysed by glutamate---cysteine ligase: B479_01650.
2. gamma-L-Glutamyl-L-cysteine => Glutathione. ATP + gamma-L-Glutamyl-L-cysteine + Glycine <=> ADP + Orthophosphate + Glutathione (R00497, EC 6.3.2.3). Catalysed by glutathione synthase: B479_24430.

[Reaction sequence 14 (genes listed for only part of it)]
1. Uroporphyrinogen III => Precorrin 2. Reaction R03194 (B479_16960, B479_08065, B479_01320), as in step 6 of reaction sequence 5.
2. Precorrin 2 => Sirohydrochlorin. Reaction R03947 (B479_16960), as in step 7 of reaction sequence 5.
3. Sirohydrochlorin => Cobalt-sirohydrochlorin. Reaction R05807. No gene is listed for this step.
4. Cobalt-sirohydrochlorin => Cobalt-factor III. Cobalt-sirohydrochlorin + S-Adenosyl-L-methionine <=> Cobalt-factor III + S-Adenosyl-L-homocysteine (R05808, EC 2.1.1.151). Catalysed by precorrin-2/cobalt-factor-2 C20-methyltransferase: B479_23590.
5. Cobalt-factor III => Cobalt-precorrin 4. S-Adenosyl-L-methionine + Cobalt-factor III + Reduced acceptor <=> S-Adenosyl-L-homocysteine + Cobalt-precorrin 4 + Acceptor (R11580, EC 2.1.1.272). Catalysed by cobalt-precorrin 5A hydrolase / cobalt-factor III methyltransferase / precorrin-3B C17-methyltransferase: B479_23585.
6. Cobalt-precorrin 4 => Cobalt-precorrin 5A. Cobalt-precorrin 4 + S-Adenosyl-L-methionine <=> Cobalt-precorrin 5A + S-Adenosyl-L-homocysteine (R05810, EC 2.1.1.271). Catalysed by precorrin-4/cobalt-precorrin-4 C11-methyltransferase: B479_14310.
7. Cobalt-precorrin 5A => Cobalt-precorrin 5B. Cobalt-precorrin 5A + H2O <=> Cobalt-precorrin 5B + Acetaldehyde (R07772, EC 3.7.1.12). Catalysed by cobalt-precorrin 5A hydrolase: B479_14305; cobalt-precorrin 5A hydrolase / cobalt-factor III methyltransferase / precorrin-3B C17-methyltransferase: B479_23585.
8. Cobalt-precorrin 5B => Cobalt-precorrin 6. Cobalt-precorrin 5B + S-Adenosyl-L-methionine <=> Cobalt-precorrin 6 + S-Adenosyl-L-homocysteine (R07773, EC 2.1.1.195). Catalysed by cobalt-precorrin-5B (C1)-methyltransferase: cbiD (B479_23610).
9. Cobalt-precorrin 6 => Cobalt-dihydro-precorrin 6. Cobalt-precorrin 6 + NADH + H+ <=> Cobalt-dihydro-precorrin 6 + NAD+ (R05812, EC 1.3.1.106). Catalysed by precorrin-6A/cobalt-precorrin-6A reductase: B479_23615.
10. Cobalt-dihydro-precorrin 6 => Cobalt-precorrin 7. Cobalt-dihydro-precorrin 6 + S-Adenosyl-L-methionine <=> Cobalt-precorrin 7 + S-Adenosyl-L-homocysteine + CO2 (R07774, EC 2.1.1.196). Catalysed by precorrin-6B C5,15-methyltransferase / cobalt-precorrin-6B C5,C15-methyltransferase: B479_23605.
11. Cobalt-precorrin 7 => Cobalt-precorrin 8. Cobalt-precorrin 7 + S-Adenosyl-L-methionine <=> Cobalt-precorrin 8 + S-Adenosyl-L-homocysteine (R07775, EC 2.1.1.289). Catalysed by precorrin-6B C5,15-methyltransferase / cobalt-precorrin-6B C5,C15-methyltransferase: B479_23605.

This pathway is Biosynthesis of cofactors - Pseudomonas putida HB3267.
KEGG pathway ppuh01240
Class: Pathway map
